Organism: Bacteroides ovatus SD CMC 3f
Category: Metabolite Pathway / Metabolic
Propagated by homology from SMP0000993

Description:
The pathway starts with a 3-phosphoglyceric acid interacting with an NAD driven D-3-phosphoglycerate dehydrogenase / α-ketoglutarate reductase resulting in an NADH, a hydrogen ion and a phosphohydroxypyruvic acid. This compound then interacts with an L-glutamic acid through a 3-phosphoserine aminotransferase / phosphohydroxythreonine aminotransferase resulting in a oxoglutaric acid and a DL-D-phosphoserine. The latter compound then interacts with a water molecule through a phosphoserine phosphatase resulting in a phosphate and an L-serine. The L-serine interacts with an acetyl-coa through a serine acetyltransferase resulting in a release of a Coenzyme A and a O-Acetylserine. The O-acetylserine then interacts with a hydrogen sulfide through a O-acetylserine sulfhydrylase A resulting in an acetic acid, a hydrogen ion and an L-cysteine

Pathway: Secondary Metabolites: Cysteine Biosynthesis from Serine (SMP0454501)